1170318.3 (emmamglass/PATHGENN): One carbon pool by folate
Organism: Cutibacterium avidum 44067
15 reactions and 12 genes.
The model file names no subsystems; reactions are grouped by the subsystem or pathway that their identifiers have in BiGG, VMH, KEGG or MetaCyc, so a group may be only a fragment of its pathway.
Gene identifiers with a prefix, such as naj:B1756_10535, appear to be sequence matches in KEGG and can belong to other species.

reaction | equation | compartment | EC | gene rule | PMID
RXN-6321 | 5-Formyltetrahydrofolate + H+ -> H2O + 5-10-Methenyltetrahydrofolate | cytosol | 2.1.2.10 | naj:B1756_10535 or pra:PALO_07100 | -
N2-Formyl-N1-(5-phospho-D-ribosyl)glycinamide formyltransferase | Tetrahydrofolate + N-Formyl-GAR + 2 H+ <-> 5-10-Methenyltetrahydrofolate + GAR + H2O | cytosol | 2.1.2.2 | pra:PALO_02220 | -
Methenyltetrahydrofolate Cyclohydrolase | H+ + 10-Formyltetrahydrofolate <-> H2O + 5-10-Methenyltetrahydrofolate | cytosol | 3.5.4.9 | pra:PALO_02245 | -
Methylenetetrahydrofolate Dehydrogenase (Nadp+) | NADPH + 5-10-Methenyltetrahydrofolate <-> 5-10-Methylenetetrahydrofolate + NADP | cytosol | 1.5.1.5 | pra:PALO_02245 | -
5-Methyltetrahydrofolate:Nad+ Oxidoreductase | NADH + H+ + 5-10-Methylenetetrahydrofolate <-> NAD + 5-Methyltetrahydrofolate | cytosol | 1.5.1.20 | bbar:RHAL1_02630 | -
5,10-methylenetetrahydrofolate reductase (FADH)-(NADP) | NADPH + H+ + 5-10-Methylenetetrahydrofolate <-> NADP + 5-Methyltetrahydrofolate | cytosol | 1.5.1.20 | bbar:RHAL1_02630 | -
5-Formyltetrahydrofolate Cyclo-Ligase | ATP + 5-Formyltetrahydrofolate -> ADP + Phosphate + 5-10-Methenyltetrahydrofolate | cytosol | 6.3.3.2 | pra:PALO_08275 or lpil:LIP_0154 | -
Formate--Tetrahydrofolate Ligase | ATP + Formate + Tetrahydrofolate <-> ADP + Phosphate + 10-Formyltetrahydrofolate | cytosol | 6.3.4.3 | pra:PALO_10350 | -
10-Formyltetrahydrofolate:L-methionyl-tRNA N-formyltransferase | 10-Formyltetrahydrofolate + L-Methionyl-tRNA <-> N-Formylmethionyl-tRNA + H+ + Tetrahydrofolate | cytosol | 2.1.2.9 | ean:Eab7_1776 or pol:Bpro_4173 or pra:PALO_04985 | -
5,6,7,8-Tetrahydrofolate:Nadp+ Oxidoreductase | Folate + 2 NADPH + 2 H+ <-> 2 NADP + Tetrahydrofolate | cytosol | 1.5.1.3 | pra:PALO_02590 | -
5,6,7,8-tetrahydrofolate:NADP+ oxidoreductase | NADP + Tetrahydrofolate <-> NADPH + H+ + Dihydrofolate | cytosol | 1.5.1.3 | pra:PALO_02590 | -
Dihydrofolate:NAD+ oxidoreductase | NAD + Dihydrofolate <-> NADH + H+ + Folate | cytosol | 1.5.1.3 | pra:PALO_02590 | -
5,6,7,8-Tetrahydrofolate:NAD+ oxidoreductase | 2 NAD + Tetrahydrofolate <-> 2 NADH + 2 H+ + Folate | cytosol | 1.5.1.3 | pra:PALO_02590 | -
Dihydrofolate:NADP+ oxidoreductase | NADP + Dihydrofolate <-> NADPH + H+ + Folate | cytosol | 1.5.1.3 | pra:PALO_02590 | -
5,6,7,8-Tetrahydrofolate:NAD+ oxidoreductase | NADH + H+ + Dihydrofolate <-> NAD + Tetrahydrofolate | cytosol | 1.5.1.3 | pra:PALO_02590 | -

Genes: pra:PALO_02220, pra:PALO_02245, pra:PALO_10350, naj:B1756_10535, pra:PALO_07100, ean:Eab7_1776, pol:Bpro_4173, pra:PALO_04985, pra:PALO_08275, lpil:LIP_0154, pra:PALO_02590, bbar:RHAL1_02630